Cardiolipin Biosynthesis CL(i-12:0/i-17:0/20:0/23:0) (PW549291)

Organism: Mus musculus
Category: Metabolic
Propagated by homology from PW473304

Summary:
Cardiolipin (CL) is an important component of the inner mitochondrial membrane where it constitutes about 20% of the total lipid composition. It is essential for the optimal function of numerous enzymes that are involved in mitochondrial energy metabolism (Wikipedia). Cardiolipin biosynthesis occurs mainly in the mitochondria, but there also exists an alternative synthesis route for CDP-diacylglycerol that takes place in the endoplasmic reticulum. This second route may supplement this pathway. All membrane-localized enzymes are coloured dark green in the image. First, dihydroxyacetone phosphate (or glycerone phosphate) from glycolysis is used by the cytosolic enzyme glycerol-3-phosphate dehydrogenase [NAD(+)] to synthesize sn-glycerol 3-phosphate. Second, the mitochondrial outer membrane enzyme glycerol-3-phosphate acyltransferase esterifies an acyl-group to the sn-1 position of sn-glycerol 3-phosphate to form 1-acyl-sn-glycerol 3-phosphate (lysophosphatidic acid or LPA). Third, the enzyme 1-acyl-sn-glycerol-3-phosphate acyltransferase converts LPA into phosphatidic acid (PA or 1,2-diacyl-sn-glycerol 3-phosphate) by esterifying an acyl-group to the sn-2 position of the glycerol backbone. PA is then transferred to the inner mitochondrial membrane to continue cardiolipin synthesis. Fourth, magnesium-dependent phosphatidate cytidylyltransferase catalyzes the conversion of PA into CDP-diacylglycerol. Fifth, CDP-diacylglycerol--glycerol-3-phosphate 3-phosphatidyltransferase synthesizes phosphatidylglycerophosphate (PGP). Sixth, phosphatidylglycerophosphatase and protein-tyrosine phosphatase dephosphorylates PGP to form phosphatidylglycerol (PG). Last, cardiolipin synthase catalyzes the synthesis of cardiolipin by transferring a phosphatidyl group from a second CDP-diacylglycerol to PG. It requires a divalent metal cation cofactor.

Reactions among these elements:
1. Dihydroxyacetone phosphate + NADH => Glycerol 3-phosphate + NAD; enzyme: Glycerol-3-phosphate dehydrogenase [NAD(+)], cytoplasmic (Gpd1)
2. Isododecanoyl-CoA + Glycerol 3-phosphate => Coenzyme A + LysoPA(i-12:0/0:0); enzyme: Glycerol-3-phosphate acyltransferase
3. LysoPA(i-12:0/0:0) + Isoheptadecanoyl-CoA => PA(i-12:0/i-17:0) + Coenzyme A; enzyme: 1-Acyl-sn-glycerol-3-phosphate acyltransferase epsilon
4. Cytidine triphosphate + PA(i-12:0/i-17:0) => Pyrophosphate + CDP-DG(i-12:0/i-17:0); enzyme: Phosphatidate cytidylyltransferase 2
5. CDP-DG(i-12:0/i-17:0) + Glycerol 3-phosphate => PGP(i-12:0/i-17:0) + Cytidine monophosphate; enzyme: CDP-diacylglycerol--glycerol-3-phosphate 3-phosphatidyltransferase, mitochondrial

Proteins:
Glycerol-3-phosphate dehydrogenase [NAD(+)], cytoplasmic (Gpd1, P13707); Glycerol-3-phosphate dehydrogenase [NAD(+)], cytoplasmic (Gpd1, Q5DTS5); 1-Acyl-sn-glycerol-3-phosphate acyltransferase epsilon (Agpat5, Q9D1E8); 1-acyl-sn-glycerol-3-phosphate acyltransferase epsilon (Agpat5, Q8CGN6); Phosphatidate cytidylyltransferase 2 (Cds2, Q99L43); Phosphatidate cytidylyltransferase 2 (Cds2, Q6NSU1); CDP-diacylglycerol--glycerol-3-phosphate 3-phosphatidyltransferase, mitochondrial (Pgs1, Q8BHF7); CDP-diacylglycerol--glycerol-3-phosphate 3-phosphatidyltransferase, mitochondrial (Pgs1, Q8R4R7); Phosphatidylglycerophosphatase and protein-tyrosine phosphatase 1 (Ptpmt1, Q66GT5); Phosphatidylglycerophosphatase and protein-tyrosine phosphatase 1 (Ptpmt1, Q9D622); Glycerol-3-phosphate acyltransferase; Cardiolipin synthase

Genes in the diagram:
Gpam, Crls1

Metabolites:
CDP-DG(i-12:0/i-17:0); Coenzyme A; Cytidine monophosphate; Cytidine triphosphate; Dihydroxyacetone phosphate; Glycerol 3-phosphate; Hydrogen Ion; Isododecanoyl-CoA; Isoheptadecanoyl-CoA; LysoPA(i-12:0/0:0); NAD; NADH; PA(i-12:0/i-17:0); PG(16:0/16:0); PGP(i-12:0/i-17:0); Phosphate; Pyrophosphate; Water